Glycine, serine and threonine metabolism in an organism or community that the file does not name
Subsystem of workspaceFinalTests12thSep (franciscozorrilla/Chalmers-iGEM2018), a genome-scale metabolic model of an organism or community that the file does not name. It holds 38 reactions.

1. HMR_0457, EC 2.7.1.31
   ATP + glycerate → 3-phospho-D-glycerate + ADP  (system)

2. HMR_3839, EC 1.1.1.95
   3-phospho-D-glycerate + NAD+ ⇌ 3-phosphonooxypyruvate + H+ + NADH  (system)

3. HMR_3841, EC 2.6.1.52
   3-phosphonooxypyruvate + glutamate ⇌ 3-phosphoserine + AKG  (system)

4. HMR_3843, EC 3.1.3.3
   3-phosphoserine + H2O → Pi + serine  (system)

5. HMR_3845, EC 2.1.2.1
   serine + THF ⇌ 5,10-methylene-THF + glycine + H2O  (system)

6. HMR_3847, EC 2.3.1.29
   CoA + L-2-amino-3-oxobutanoic acid ⇌ acetyl-CoA + glycine  (system)

7. HMR_3939, EC 2.3.1.37
   glycine + succinyl-CoA → 2-amino-3-oxoadipate + CoA  (system)

8. HMR_4582, EC 2.1.4.1
   arginine + glycine ⇌ guanidinoacetate + ornithine  (system)

9. HMR_4742, EC 2.3.1.37
   glycine + succinyl-CoA → 5-aminolevulinate + CO2 + CoA  (system)

10. HMR_4789, EC 1.4.3.3
   glycine + H2O + O2 → glyoxalate + H2O2 + NH3  (system)

11. HMR_7702, EC 1.1.1.79, 1.1.1.81
   glyoxalate + H+ + NADPH → glycolate + NADP+  (system)

12. HMR_8433, EC 1.8.1.4, 2.1.2.10
   glycine + lipoamide → CO2 + S-aminomethyldihydrolipoamide  (system)

13. HMR_8434, EC 1.8.1.4, 2.1.2.10
   S-aminomethyldihydrolipoamide + THF → 5,10-methylene-THF + dihydrolipoamide + NH3  (system)

14. HMR_6409, EC 1.8.1.4, 2.1.2.10
   dihydrolipoamide + NAD+ → H+ + lipoamide + NADH  (system)

15. HMR_8435, EC 1.4.4.2
   glycine + lipoylprotein → CO2 + S-aminomethyldihydrolipoylprotein  (system)

16. HMR_8436, EC 1.8.1.4, 2.1.2.10
   S-aminomethyldihydrolipoylprotein + THF → 5,10-methylene-THF + dihydrolipoylprotein + NH3  (system)

17. HMR_8437, EC 1.8.1.4, 2.1.2.10
   dihydrolipoylprotein + NAD+ → H+ + lipoylprotein + NADH  (system)

18. HMR_3883, EC 4.3.1.17, 4.3.1.19
   serine → NH3 + pyruvate  (system)

19. HMR_4198, EC 2.6.1.45, 2.6.1.51
   pyruvate + serine → alanine + hydroxypyruvate  (system)

20. HMR_4200, EC 4.3.1.17, 4.3.1.19
   serine → dehydroalanine + H2O  (system)

21. HMR_3974, EC 4.3.1.17, 4.3.1.19
   dehydroalanine + H2O → NH3 + pyruvate  (system)

22. HMR_3752, EC 1.3.8.5
   FADH2 + methacrylyl-CoA ⇌ FAD + isobutyryl-CoA  (system)

23. HMR_3770, EC 1.3.8.5
   3-methylcrotonyl-CoA + FADH2 ⇌ FAD + isovaleryl-CoA  (system)

24. HMR_3784, EC 1.3.8.5
   2-methylbutyryl-CoA + FAD ⇌ FADH2 + tiglyl-CoA  (system)

25. HMR_3849, EC 1.5.3.1, 1.5.8.3
   H2O + O2 + sarcosine → formaldehyde + glycine + H2O2  (system)

26. HMR_3860
   L-2-amino-3-oxobutanoic acid → aminoacetone + CO2  (system)

27. HMR_3852, EC 1.4.3.21
   aminoacetone + H2O + O2 → H2O2 + methylglyoxal + NH3  (system)

28. HMR_3856, EC 1.1.1.79, 1.1.1.81
   H+ + methylglyoxal + NADH → D-lactaldehyde + NAD+  (system)

29. HMR_4696, EC 1.1.99.1
   choline + NAD+ → betaine_aldehyde + H+ + NADH  (system)

30. HMR_4697, EC 1.2.1.8
   betaine_aldehyde + H2O + NAD+ → betaine + 2 H+ + NADH  (system)

31. HMR_4699, EC 2.1.1.5
   betaine + homocysteine → dimethylglycine + methionine  (system)

32. HMR_8441, EC 1.1.99.1
   choline + FAD → betaine_aldehyde + FADH2  (system)

33. HMR_9718, EC 2.7.1.39
   ATP + homoserine → ADP + O-phospho-L-homoserine  (system)

34. HMR_9486, EC 4.2.3.1
   H2O + O-phospho-L-homoserine → Pi + threonine  (system)

35. HMR_4348, EC 4.3.1.19
   threonine → 2-oxobutyrate + NH3  (system)

36. HMR_8442, EC 1.2.7.1
   2-oxobutyrate + CoA + NAD+ → CO2 + H+ + NADH + propanoyl-CoA  (system)

37. HMR_5392, EC 6.3.2.17
   5 ATP + 5 glutamate + THF → 5 ADP + 5 Pi + THF-hexaglutamate  (system)

38. HMR_5393, EC 3.4.19.9
   5 H2O + THF-hexaglutamate → 5 glutamate + THF  (system)